Starch and sucrose metabolism in Fusobacterium ulcerans ATCC 49185
Subsystem of AGORA 1.03 Fusobacterium ulcerans ATCC 49185, a genome-scale metabolic model of Fusobacterium ulcerans ATCC 49185. It holds 9 reactions and 7 genes.

reaction | equation | compartment | EC | gene rule | PMID
AMALT1: Amylomaltase (maltotriose) | Maltose + maltotriose -> D-glucose + Maltotetraose | cytosol | 2.4.1.25 | 469617.3.peg.15 | -
AMALT2: Amylomaltase (maltotetraose) | Maltose + Maltotetraose -> D-glucose + maltopentaose | cytosol | 2.4.1.25 | 469617.3.peg.15 | -
AMALT3: Amylomaltase (maltopentaose) | Maltose + maltopentaose -> D-glucose + Maltohexaose | cytosol | 2.4.1.25 | 469617.3.peg.15 | -
AMALT4: Amylomaltase (maltohexaose) | Maltose + Maltohexaose -> D-glucose + maltoheptaose | cytosol | 2.4.1.25 | 469617.3.peg.15 | -
MALT6PH: maltose-6-phosphate hydrolase | Water + Maltose 6-phosphate -> D-Glucose 6-phosphate + D-glucose | cytosol | - | 469617.3.peg.1201 or 469617.3.peg.524 | -
MALTATr: maltose O-acetyltransferase | Acetyl-CoA + Maltose <-> Acetyl-maltose + Coenzyme A | cytosol | 2.3.1.79 | 469617.3.peg.1093 | -
G1PCT: Glucose-1-phosphate cytidylyltransferase (EC 2.7.7.33) | CTP + D-Glucose 1-phosphate + proton <-> CDPglucose + Diphosphate | cytosol | - | 469617.3.peg.1843 | -
GLCP3: Glycogen phosphorylase | Glycogen + proton + hydrogenphosphate <-> D-Glucose 1-phosphate + glycogen(n-1) | cytosol | - | 469617.3.peg.14 | -
GLCS3: Glycogen synthase ADPGlc | ADP alpha-D-glucoside(2-) + glycogen(n-1) <-> ADP + Glycogen | cytosol | - | 469617.3.peg.908 | -